EMBL GEMs Aureimonas ureilytica DSM 18598 NBRC 106430: Murein Biosynthesis
Organism: Aureimonas ureilytica DSM 18598 NBRC 106430
11 reactions and 9 genes.
The model file names no subsystems; reactions are grouped by the subsystem or pathway that their identifiers have in BiGG, VMH, KEGG or MetaCyc, so a group may be only a fragment of its pathway.

reaction | equation | compartment | EC | gene rule | PMID
Murein D,D-carboxypeptidase (murein5p3p) (periplasm) | H2O + Two linked disacharide pentapeptide and tripeptide murein units (uncrosslinked, middle of chain) -> D-Alanine + Two linked disacharide tetrapeptide and tripeptide murein units (uncrosslinked, middle of chain) | periplasm | 3.4.16.4 | WP_019995171.1 or WP_019996976.1 | -
Murein polymerizing transglycosylase | 2 Undecaprenyl-diphospho-N-acetylmuramoyl-(N-acetylglucosamine)-L-ala-D-glu-meso-2,6-diaminopimeloyl-D-ala-D-ala [cytosol] -> 2 H+ [cytosol] + 2 Undecaprenyl diphosphate [cytosol] + Two linked disacharide pentapeptide murein units (uncrosslinked, middle of chain) [periplasm] | several | - | WP_019995267.1 or WP_019996004.1 or WP_019996868.1 or WP_019996896.1 or (WP_019996868.1 and WP_026358278.1) | -
Murein crosslinking transpeptidase 1A:(A2pm->D-ala) (periplasm) | Two linked disacharide pentapeptide murein units (uncrosslinked, middle of chain) -> D-Alanine + Two disacharide linked murein units, pentapeptide crosslinked tetrapeptide (A2pm->D-ala) (middle of chain) | periplasm | - | WP_019997004.1 | -
Murein D,D-carboxypeptidase (murein5px4p) (periplasm) | H2O + Two disacharide linked murein units, pentapeptide crosslinked tetrapeptide (A2pm->D-ala) (middle of chain) -> D-Alanine + Two disacharide linked murein units, tetrapeptide corsslinked tetrapeptide (A2pm->D-ala) (middle of chain) | periplasm | 3.4.16.4 | WP_019995171.1 or WP_019996976.1 | -
Murein crosslinking transpeptidase 1B:(A2pm->A2pm) (periplasm) | Two linked disacharide pentapeptide murein units (uncrosslinked, middle of chain) -> D-Alanyl-D-alanine + Two disacharide linked murein units, pentapeptide corsslinked tripeptide (A2pm->A2pm) (middle of chain) | periplasm | - | - | -
Murein L,D-carboxypeptidase (murein5px3p) (periplasm) | H2O + Two disacharide linked murein units, pentapeptide corsslinked tripeptide (A2pm->A2pm) (middle of chain) -> D-Alanyl-D-alanine + Two disacharide linked murein units, tripeptide crosslinked tripeptide (A2pm->A2pm) (middle of chain) | periplasm | 3.4.17.13 | - | -
Murein D,D-carboxypeptidase (murein5p5p) (periplasm) | H2O + Two linked disacharide pentapeptide murein units (uncrosslinked, middle of chain) -> D-Alanine + Two linked disacharide pentapeptide and tetrapeptide murein units (uncrosslinked, middle of chain) | periplasm | 3.4.16.4 | WP_019995171.1 or WP_019996976.1 | -
Murein D,D-carboxypeptidase (murein5p4p) (periplasm) | H2O + Two linked disacharide pentapeptide and tetrapeptide murein units (uncrosslinked, middle of chain) -> D-Alanine + Two linked disacharide tetrapeptide murein units (uncrosslinked, middle of chain) | periplasm | 3.4.16.4 | WP_019995171.1 or WP_019996976.1 | -
Murein polymerizing transglycosylase 2 (three linked units) | Undecaprenyl-diphospho-N-acetylmuramoyl-(N-acetylglucosamine)-L-ala-D-glu-meso-2,6-diaminopimeloyl-D-ala-D-ala [cytosol] + Two linked disacharide pentapeptide murein units (uncrosslinked, middle of chain) [periplasm] -> H+ [cytosol] + Undecaprenyl diphosphate [cytosol] + Three linked disacharide pentapeptide murein units (uncrosslinked, middle of chain) [periplasm] | several | - | WP_019996868.1 or WP_081631041.1 or (WP_019996868.1 and WP_026358278.1) | -
Murein crosslinking transpeptidase 1A:(A2pm->D-ala) (periplasm) | Three linked disacharide pentapeptide murein units (uncrosslinked, middle of chain) -> 2 D-Alanine + Three disacharide linked murein units (pentapeptide crosslinked tetrapeptide (A2pm->D-ala) tetrapeptide corsslinked tetrapeptide (A2pm->D-ala)) (middle of chain) | periplasm | - | WP_019997004.1 | -
Murein D,D-carboxypeptidase (murein5px4px4p) (periplasm) | H2O + Three disacharide linked murein units (pentapeptide crosslinked tetrapeptide (A2pm->D-ala) tetrapeptide corsslinked tetrapeptide (A2pm->D-ala)) (middle of chain) -> D-Alanine + Three disacharide linked murein units (tetrapeptide crosslinked tetrapeptide (A2pm->D-ala) & tetrapeptide corsslinked tetrapeptide (A2pm->D-ala)) (middle of chain) | periplasm | 3.4.16.4 | WP_019995171.1 or WP_019996976.1 | -

Genes: WP_019997004.1, WP_019995171.1, WP_019996976.1, WP_019995267.1, WP_019996004.1, WP_019996868.1, WP_019996896.1, WP_026358278.1, WP_081631041.1